Cholesterol metabolism in Escherichia coli str K 12 substr MDS42
Subsystem of AGORA2 Escherichia coli str K 12 substr MDS42, a genome-scale metabolic model of Escherichia coli str K 12 substr MDS42, version 2.01. It holds 4 reactions and 3 genes.

1. Dimethylallyltranstransferase (DMATT), EC 2.5.1.1
   Dimethylallyl diphosphate + Isopentenyl diphosphate -> Geranyl diphosphate + Diphosphate  (cytosol)
   Genes: unknown gene and ECMDS42_RS01655 and unknown gene and ECMDS42_RS13585

2. Geranyltranstransferase (GRTT), EC 2.5.1.10
   Geranyl diphosphate + Isopentenyl diphosphate -> Farnesyl diphosphate + Diphosphate  (cytosol)
   Genes: unknown genes and ECMDS42_RS13585 and ECMDS42_RS01655

3. Farnesyltranstransferase (FRTT), EC 2.5.1.29
   Farnesyl diphosphate + Isopentenyl diphosphate -> 2-trans,6-trans,10-trans-geranylgeranyl diphosphate(3-) + Diphosphate  (cytosol)
   Genes: ECMDS42_RS13585

4. Farnesyltranstransferase (Trans, Trans, Cis-Geranylgeranyl Diphosphate-Generating) (FT), EC 2.5.1.-
   Farnesyl diphosphate + Isopentenyl diphosphate -> Diphosphate + trans,trans,cis-Geranylgeranyl diphosphate  (cytosol)
   Genes: ECMDS42_RS00830